Lactobacillus jensenii MD IIE-70(2) (Tjmoutinho/Lactobacillus): Glycerophospholipid metabolism
Organism: Lactobacillus jensenii
8 reactions and 6 genes.
The model file names no subsystems; reactions are grouped by the subsystem or pathway that their identifiers have in BiGG, VMH, KEGG or MetaCyc, so a group may be only a fragment of its pathway.

reaction | equation | compartment | EC | gene rule | PMID
sn-Glycero-3-phosphocholine glycerophosphohydrolase | H2O + Glycerophosphocholine -> H+ + Glycerol-3-phosphate + Choline | cytosol | 3.1.4.2, 3.1.4.46 | 1381119_._3_._peg_._1971 | -
sn-Glycerol-3-phosphate:NADP+ 2-oxidoreductase | NADP + Glycerol-3-phosphate <-> NADPH + H+ + Glycerone-phosphate | cytosol | 1.1.1.94 | 1381119_._3_._peg_._339 or 1381119_._3_._peg_._339 | -
sn-Glycerol-3-phosphate:NAD+ 2-oxidoreductase | NAD + Glycerol-3-phosphate <-> NADH + H+ + Glycerone-phosphate | cytosol | 1.1.1.8, 1.1.1.94 | 1381119_._3_._peg_._339 or 1381119_._3_._peg_._339 | -
sn-Glycero-3-phosphoethanolamine glycerophosphohydrolase | H2O + Glycerophosphoethanolamine <-> H+ + Glycerol-3-phosphate + Aminoethanol | cytosol | 3.1.4.2, 3.1.4.46 | 1381119_._3_._peg_._1971 | -
CTP:sn-glycerol-3-phosphate cytidylyltransferase | CTP + Glycerol-3-phosphate <-> PPi + CDPglycerol | cytosol | 2.7.7.39 | 1381119_._3_._peg_._1998 | -
ethanolamine ammonia-lyase (acetaldehyde-forming) | Aminoethanol <-> NH3 + Acetaldehyde | cytosol | 4.3.1.7 | 1381119_._3_._peg_._1290 | -
ATP:choline phosphotransferase | ATP + Choline <-> ADP + H+ + Phosphocholine | cytosol | 2.7.1.32 | 1381119_._3_._peg_._18 | -
CTP:ethanolamine-phosphate cytidylyltransferase | CTP + Phosphoethanolamine <-> PPi + CDPethanolamine | cytosol | 2.7.7.14 | 1381119_._3_._peg_._599 | -